Reactions with no subsystem in Eubacteriaceae bacterium CHKCI004
Subsystem of 1780380.0 (lanl/friendlyNets), a genome-scale metabolic model of Eubacteriaceae bacterium CHKCI004. It holds 148 reactions and 144 genes.

- fa6 + ATP + CoA => AMP + fa6coa + PPi in the cytosol. FACOAL160(ISO) (EC 6.2.1.3), encoded by MCL1802692.1 or MCL1802036.1.
- 1-isohexadecanoyl-sn-glycerol 3-phosphate + fa6coa => CoA + H+ + 1,2-diisohexadecanoyl-sn-glycerol 3-phosphate in the cytosol. isohexadecanoyl-1-acylglycerol-3-phosphate O-acyltransferase (EC 2.3.1.51), encoded by MCL1802157.1.
- 1,2-diisohexadecanoyl-sn-glycerol 3-phosphate + CTP => CDP-1,2-diisohexadecanoylglycerol + PPi + H+ in the cytosol. isohexadecanoyl-phosphatidate cytidylyltransferase (EC 2.7.7.41), encoded by MCL1804272.1.
- Glycerol-3-phosphate + CDP-1,2-diisohexadecanoylglycerol <=> Diisohexadecanoylphosphatidylglycerophosphate + CMP in the cytosol. isohexadecanoyl-CDPdiacylglycerol:sn-glycerol-3-phosphate 3-phosphatidyltransferase (EC 2.7.8.5), encoded by MCL1803101.1 or MCL1802723.1.
- Glycerol-3-phosphate + fa6coa => CoA + 1-isohexadecanoyl-sn-glycerol 3-phosphate in the cytosol. isohexadecanoyl-glycerol-3-phosphate O-acyltransferase (EC 2.3.1.15), encoded by MCL1802245.1.
- => DNA replication in the cytosol. DNA replication, encoded by (MCL1804293.1 and MCL1803481.1 and MCL1802144.1 and MCL1803206.1 and (MCL1802541.1 or MCL1802218.1) and MCL1802195.1 and MCL1803374.1 and MCL1804010.1 and MCL1804214.1 and MCL1803375.1 and MCL1802196.1 and MCL1802962.1 and MCL1803482.1 and MCL1802396.1 and MCL1802687.1 and MCL1803514.1) or MCL1803555.1.
- 0.00719528 Siroheme + 0.00719528 Mn2+ + 0.0251172 Phosphatidylglycerol dioctadecanoyl + 0.00309563 Stearoyllipoteichoic acid (n=24), linked, unsubstituted + 0.00719528 Sulfate + 0.00309563 Stearoyllipoteichoic acid (n=24), linked, glucose substituted + 0.0251172 phosphatidylethanolamine dioctadecanoyl + 0.00719528 Heme + 0.0251172 Stearoylcardiolipin (B. subtilis) + 0.00309563 Stearoyllipoteichoic acid (n=24), linked, N-acetyl-D-glucosamine + 0.00309563 tcam + 0.00719528 Ca2+ + 0.00719528 GSH + 0.00719528 Menaquinone 8 + 0.00309563 Stearoyllipoteichoic acid (n=24), linked, D-alanine substituted + 0.00719528 Cl- + 0.00719528 Ubiquinone-8 + 0.00719528 2-Demethylmenaquinone 8 + 0.0116907 dGTP + 0.00719528 S-Adenosyl-L-methionine + 0.409331 Glycine + 0.176189 L-Phenylalanine + RNA transcription + Protein biosynthesis + 0.161028 L-Proline + 0.00719528 Calomide + 0.00719528 Tetrahydrofolate + 0.00719528 FAD + 0.0544956 L-Tryptophan + 0.0151845 TTP + 0.0424026 GTP + 0.00309563 glycerol teichoic acid (n=45), linked, unsubstituted + 0.11104 L-Tyrosine + 0.186842 L-Threonine + 0.267561 L-Alanine + 0.0261242 CTP + 0.261005 L-Glutamine + 41.2914 ATP + 0.00719528 NADP + 0.056954 L-Cysteine + 0.00719528 Fe2+ + 0.00719528 BIOT + 0.193398 L-Arginine + 0.00719528 Putrescine + 0.34746 L-Leucine + 0.00719528 UDP-N-acetylglucosamine + 0.00719528 CoA + 0.00719528 ACP + 0.00719528 Spermidine + 0.148326 L-Aspartate + 0.00719528 TPP + 0.00309563 glycerol teichoic acid (n=45), linked, D-ala substituted + 0.00719528 Mg + 0.00309563 Bactoprenyl diphosphate + 0.00719528 NAD + DNA replication + 0.261005 L-Glutamate + 0.00309563 Peptidoglycan polymer (n subunits) + 0.0151845 dATP + 0.00719528 FMN + 0.00719528 K+ + 0.216753 L-Serine + 0.00719528 Zn2+ + 0.307716 L-Valine + 0.148326 L-Asparagine + 41.257 H+ + 0.0819482 L-Histidine + 0.113498 L-Methionine + 0.0116907 dCTP + 0.00719528 Riboflavin + 0.270429 L-Isoleucine + 0.0282247 UTP + 0.00719528 5-Methyltetrahydrofolate + 0.00719528 fe3 + 0.323695 L-Lysine + 0.00719528 10-Formyltetrahydrofolate + 0.00309563 glycerol teichoic acid (n=45), linked, glucose substituted + 0.00719528 Co2+ + 0.00719528 Cu2+ + 0.00719528 Pyridoxal phosphate => 0.00719528 Cobinamide + 0.00719528 apo-ACP + Biomass + 41.2498 Phosphate + 0.00719528 Dimethylbenzimidazole + 41.257 ADP + 0.0123825 Peptidoglycan polymer (n-1 subunits) + 45.354 H2O + 0.184897 PPi in the cytosol. biomass, no gene assigned.
- Prenol-45n teichoic acid-glucose substituted + Peptidoglycan polymer (n-1 subunits) <=> glycerol teichoic acid (n=45), linked, glucose substituted + H+ + Undecaprenylphosphate in the cytosol. Teichoic acid (glucose substituted) export (EC 3.6.3.40), encoded by MCL1802083.1.
- Prenol-45n teichoic acid + Peptidoglycan polymer (n-1 subunits) <=> glycerol teichoic acid (n=45), linked, unsubstituted + H+ + Undecaprenylphosphate in the cytosol. Teichoic acid (unsubstituted) export (EC 3.6.3.40), encoded by MCL1802083.1.
- Prenol-45n teichoic acid-alanine substituted + Peptidoglycan polymer (n-1 subunits) <=> glycerol teichoic acid (n=45), linked, D-ala substituted + H+ + Undecaprenylphosphate in the cytosol. Teichoic acid (D-alanine substituted) export (EC 3.6.3.40), encoded by MCL1802083.1.
- Undecaprenyl-diphospho-N-acetylmuramoyl--N-acetylglucosamine-L-ala-D-glu-meso-2-6-diaminopimeloyl-D-ala-D-ala + Peptidoglycan polymer (n-1 subunits) <=> Bactoprenyl diphosphate + Peptidoglycan polymer (n subunits) in the cytosol. Peptidoglycan subunit synthesis, encoded by MCL1804212.1 or MCL1804113.1 or MCL1802489.1.
- gly-asp-L + H2O <=> Glycine + L-Aspartate in the cytosol. aminopeptidase (EC 3.4.13.18), encoded by MCL1802462.1.
- Gly-Phe + H2O <=> L-Phenylalanine + Glycine in the cytosol. Gly-Phe aminopeptidase (EC 3.4.11.2), encoded by MCL1802462.1.
- H2O + L-alanylglycine <=> L-Alanine + Glycine in the cytosol. aminopeptidase (EC 3.4.13.18), encoded by MCL1802462.1.
- Gly-Tyr + H2O <=> L-Tyrosine + Glycine in the cytosol. Gly-Try aminopeptidase (EC 3.4.11.2), encoded by MCL1802462.1.
- Gly-Gln + H2O <=> Glycine + L-Glutamine in the cytosol. aminopeptidase (EC 3.4.13.18), encoded by MCL1802462.1.
- Gly-Cys + H2O <=> Glycine + L-Cysteine in the cytosol. Gly-Cys aminopeptidase (EC 3.4.11.2), encoded by MCL1802462.1.
- gly-glu-L + H2O <=> L-Glutamate + Glycine in the cytosol. methionyl aminopeptidase, encoded by MCL1802462.1.
- 10-Formyltetrahydrofolate + ATP + L-Glutamate => 10-Formyl-THF-L-glutamate + ADP + Phosphate + H+ in the cytosol. 10-Formyltetrahydrofolate:L-glutamate ligase (ADP-forming) (EC 6.3.2.12, 6.3.2.17), encoded by MCL1803236.1 and MCL1803236.1.
- H2O + ala-L-glu-L <=> L-Glutamate + L-Alanine in the cytosol. methionyl aminopeptidase, encoded by MCL1802462.1.
- H2O + ala-L-Thr-L <=> L-Threonine + L-Alanine in the cytosol. methionyl aminopeptidase, encoded by MCL1802462.1.
- Ala-Gln + H2O <=> L-Alanine + L-Glutamine in the cytosol. aminopeptidase (EC 3.4.13.18), encoded by MCL1802462.1.
- H2O + ala-L-asp-L <=> L-Alanine + L-Aspartate in the cytosol. aminopeptidase (EC 3.4.13.18), encoded by MCL1802462.1.
- Ala-His + H2O <=> L-Alanine + L-Histidine in the cytosol. aminopeptidase (EC 3.4.13.18), encoded by MCL1802462.1.
- met-L-ala-L + H2O + H+ <=> L-Alanine + L-Methionine in the cytosol. methionyl aminopeptidase, encoded by MCL1802462.1.
- H2O + Gly-Met <=> Glycine + L-Methionine in the cytosol. aminopeptidase (EC 3.4.13.18), encoded by MCL1802462.1.
- Gly-Leu + H2O <=> Glycine + L-Leucine in the cytosol. Gly-Leu aminopeptidase (EC 3.4.11.2), encoded by MCL1802462.1.
- H2O + gly-asn-L <=> Glycine + L-Asparagine in the cytosol. methionyl aminopeptidase, encoded by MCL1802462.1.
- H2S2O3 + trdrd + O-Acetyl-L-serine => Acetate + Sulfite + trdox + H+ + L-Cysteine in the cytosol. O3-acetyl-L-serine:thiosulfate 2-amino-2-carboxyethyltransferase (reducing, L-cysteine-forming) (EC 2.5.1.47, 2.5.1.49), encoded by MCL1803719.1 or MCL1803947.1 or MCL1802202.1.
- TTP + NAD => dTDP + NADP + H+ in the cytosol. NAD kinase (dTTP) (EC 2.7.1.23), encoded by MCL1803210.1.
- gly-pro-L + H2O => Glycine + L-Proline in the cytosol. methionyl aminopeptidase, encoded by MCL1802462.1.
- fa4 + ATP + CoA => PPi + AMP + fa4coa in the cytosol. FACOAL150(anteiso) (EC 6.2.1.3), encoded by MCL1802692.1 or MCL1802036.1.
- fa4coa + Glycerol-3-phosphate => 1-anteisopentadecanoyl-sn-glycerol 3-phosphate + CoA in the cytosol. anteisopentadecanoyl-glycerol-3-phosphate O-acyltransferase (EC 2.3.1.15), encoded by MCL1802245.1.
- fa4coa + 1-anteisopentadecanoyl-sn-glycerol 3-phosphate => CoA + H+ + 1,2-dianteisopentadecanoyl-sn-glycerol 3-phosphate in the cytosol. anteisopentadecanoyl-1-acylglycerol-3-phosphate O-acyltransferase (EC 2.3.1.51), encoded by MCL1802157.1.
- 1,2-dianteisopentadecanoyl-sn-glycerol 3-phosphate + CTP => PPi + H+ + CDP-1,2-dianteisopentadecanoylglycerol in the cytosol. anteisopentadecanoyl-phosphatidate cytidylyltransferase (EC 2.7.7.41), encoded by MCL1804272.1.
- CDP-1,2-dianteisopentadecanoylglycerol + Glycerol-3-phosphate <=> Dianteisopentadecanoylphosphatidylglycerophosphate + CMP in the cytosol. anteisopentadecanoyl-CDPdiacylglycerol:sn-glycerol-3-phosphate 3-phosphatidyltransferase (EC 2.7.8.5), encoded by MCL1803101.1 or MCL1802723.1.
- Octadecanoyl-ACP + H+ + Glycerol-3-phosphate => 1-octadecanoyl-sn-glycerol 3-phosphate + ACP in the cytosol. glycerol-3-phosphate acyltransferase (C18:0) (EC 2.3.1.15), encoded by MCL1802245.1.
- hexadecenoate + ATP + ACP => Hexadecenoyl-ACP + PPi + AMP + 2 H+ in the cytosol. acyl-[acyl-carrier-protein] synthetase  (n-C16:1) (EC 6.2.1.20), encoded by MCL1802394.1.
- 1-hexadec-9-enoyl-sn-glycerol 3-phosphate + H+ + Hexadecenoyl-ACP => ACP + 1,2-dihexadec-9-enoyl-sn-glycerol 3-phosphate in the cytosol. 1-hexadec-7-enoyl-sn-glycerol 3-phosphate O-acyltransferase (n-C16:1) (EC 2.3.1.51), encoded by MCL1802157.1.
- ddca + ATP + ACP => PPi + AMP + H+ + Dodecanoyl-ACP in the cytosol. laurate-[acyl-carrier-protein] ligase (EC 6.2.1.20), encoded by MCL1802394.1.
- Dodecanoyl-ACP + 1-dodecanoyl-sn-glycerol 3-phosphate + H+ => 1,2-didodecanoyl-sn-glycerol 3-phosphate + ACP in the cytosol. 1-tetradecanoyl-sn-glycerol 3-phosphate O-acyltransferase (n-C12:0) (EC 2.3.1.51), encoded by MCL1802157.1.
- tetradecenoate + ATP + ACP => PPi + AMP + 2 H+ + Tetradecenoyl-ACP in the cytosol. acyl-[acyl-carrier-protein] synthetase  (n-C14:1) (EC 6.2.1.20), encoded by MCL1802394.1.
- Tetradecenoyl-ACP + 1-tetradec-7-enoyl-sn-glycerol 3-phosphate + H+ => ACP + 1,2-ditetradec-7-enoyl-sn-glycerol 3-phosphate in the cytosol. 1-tetradec-7-enoyl-sn-glycerol 3-phosphate O-acyltransferase (n-C14:1) (EC 2.3.1.51), encoded by MCL1802157.1.
- 1,2-ditetradec-7-enoyl-sn-glycerol 3-phosphate + CTP => CDP-1,2-ditetradec-7-enoylglycerol + PPi + H+ in the cytosol. CDP-diacylglycerol synthetase (n-C14:1) (EC 2.7.7.41), encoded by MCL1804272.1.
- Glycerol-3-phosphate + CDP-1,2-ditetradec-7-enoylglycerol <=> Phosphatidylglycerophosphate ditetradec-7-enoyl + CMP in the cytosol. Phosphatidylglycerol synthase (n-C14:1) (EC 2.7.8.5), encoded by MCL1803101.1 or MCL1802723.1.
- 2 H+ + Glycerol-3-phosphate + Tetradecenoyl-ACP => ACP + 1-tetradec-7-enoyl-sn-glycerol 3-phosphate in the cytosol. glycerol-3-phosphate acyltransferase (C14:1) (EC 2.3.1.15), encoded by MCL1802394.1 or MCL1802245.1.
- CTP + 1,2-didodecanoyl-sn-glycerol 3-phosphate => CDP-1,2-didodecanoylglycerol + PPi + H+ in the cytosol. CDP-diacylglycerol synthetase (n-C12:0) (EC 2.7.7.41), encoded by MCL1804272.1.
- Glycerol-3-phosphate + CDP-1,2-didodecanoylglycerol <=> Phosphatidylglycerophosphate didodecanoyl + CMP in the cytosol. Phosphatidylglycerol synthase (n-C12:0) (EC 2.7.8.5), encoded by MCL1803101.1 or MCL1802723.1.
- Glycerol-3-phosphate + Dodecanoyl-ACP => ACP + 1-dodecanoyl-sn-glycerol 3-phosphate in the cytosol. glycerol-3-phosphate acyltransferase (C12:0) (EC 2.3.1.15), encoded by MCL1802245.1 or MCL1802394.1.
- 1,2-dihexadec-9-enoyl-sn-glycerol 3-phosphate + CTP => CDP-1,2-dihexadec-9-enoylglycerol + PPi + H+ in the cytosol. CDP-diacylglycerol synthetase (n-C16:1) (EC 2.7.7.41), encoded by MCL1804272.1.
- Glycerol-3-phosphate + CDP-1,2-dihexadec-9-enoylglycerol <=> Phosphatidylglycerophosphate dihexadec-9-enoyl + CMP in the cytosol. Phosphatidylglycerol synthase (n-C16:1) (EC 2.7.8.5), encoded by MCL1803101.1 or MCL1802723.1.
- 2 H+ + Glycerol-3-phosphate + Hexadecenoyl-ACP => ACP + 1-hexadec-9-enoyl-sn-glycerol 3-phosphate in the cytosol. glycerol-3-phosphate acyltransferase (C16:1) (EC 2.3.1.15), encoded by MCL1802245.1.
- strcoa + H+ + 1-octadecanoyl-sn-glycerol 3-phosphate => 1,2-dioctadecanoyl-sn-glycerol 3-phosphate + CoA in the cytosol. stearoyl-1-acylglycerol-3-phosphate O-acyltransferase (EC 2.3.1.51), encoded by MCL1802157.1.
- CTP + 1,2-dioctadecanoyl-sn-glycerol 3-phosphate => CDP-1,2-dioctadecanoylglycerol + PPi + H+ in the cytosol. CDP-diacylglycerol synthetase (n-C18:0) (EC 2.7.7.41), encoded by MCL1804272.1.
- Glycerol-3-phosphate + CDP-1,2-dioctadecanoylglycerol <=> Phosphatidylglycerophosphate dioctadecanoyl + CMP in the cytosol. Phosphatidylglycerol synthase (n-C18:0) (EC 2.7.8.5), encoded by MCL1803101.1 or MCL1802723.1.
- H2O + Phosphatidylglycerophosphate dioctadecanoyl => Phosphate + H+ + Phosphatidylglycerol dioctadecanoyl in the cytosol. phosphatidylglycerol phosphate phosphatase (n-C18:0) (EC 3.1.3.27), no gene assigned.
- 2 Phosphatidylglycerol dioctadecanoyl => Glycerol + Stearoylcardiolipin (B. subtilis) in the cytosol. stearoyl-cardiolipin synthase, no gene assigned.
- L-Serine + CDP-1,2-dioctadecanoylglycerol => CMP + 2 H+ + phosphatidylserine dioctadecanoyl in the cytosol. Phosphatidylserine syntase (n-C18:0) (EC 2.7.8.8), no gene assigned.
- phosphatidylserine dioctadecanoyl + 2 H+ => CO2 + phosphatidylethanolamine dioctadecanoyl in the cytosol. Phosphatidylserine decarboxylase (n-C18:0) (EC 4.1.1.65), no gene assigned.
- 2 H+ + Octadecanoyl-ACP + 1-octadecanoyl-sn-glycerol 3-phosphate => ACP + 1,2-dioctadecanoyl-sn-glycerol 3-phosphate in the cytosol. 1-octadecanoyl-sn-glycerol 3-phosphate O-acyltransferase (n-C18:0) (EC 2.3.1.51), encoded by MCL1802157.1.
- H+ + dATP + GMP <=> GDP + dADP in the cytosol. guanylate kinase (GMP:dATP), encoded by MCL1802986.1.
- => RNA transcription in the cytosol. RNA transcription, encoded by (MCL1803243.1 or MCL1803242.1) and MCL1802395.1 and MCL1803554.1 and MCL1802469.1 and (MCL1803243.1 or MCL1803242.1) and MCL1802238.1.
- two linked disacharide pentapeptide and tetrapeptide murein units (uncrosslinked, middle of chain) + H2O <=> D-Alanine + two linked disacharide tetrapeptide murein units (uncrosslinked, middle of chain) in the cytosol. murein D,D-carboxypeptidase (murein5p4p) (periplasm) (EC 3.4.16.4), encoded by MCL1802148.1 or MCL1802748.1 or MCL1803851.1 or MCL1803276.1 or MCL1802650.1 or MCL1803012.1.
- UDP-N-acetylmuramoyl-L-alanyl-D-gamma-glutamyl-meso-2,6-diaminopimelate-D-alanine + H2O <=> UDP-N-acetylmuramoyl-L-alanyl-D-gamma-glutamyl-meso-2-6-diaminopimelate + D-Alanine in the cytosol. UDP-N-acetylmuramoyl-L-alanyl-D-gamma-glutamyl-meso-2,6-diaminopimelate-D-alanine L,D-carboxypeptidase, encoded by MCL1804080.1.
- two disacharide linked murein units, pentapeptide crosslinked tetrapeptide (A2pm->D-ala) (middle of chain) + H2O <=> D-Alanine + two disacharide linked murein units, tetrapeptide corsslinked tetrapeptide (A2pm->D-ala) (middle of chain) in the cytosol. murein D,D-carboxypeptidase (murein5px4p) (periplasm) (EC 3.4.16.4), encoded by MCL1802148.1 or MCL1802748.1 or MCL1803851.1 or MCL1803276.1 or MCL1802650.1 or MCL1803012.1.
- 45 ATP + 45 D-Alanine + Prenol-45n teichoic acid => 45 PPi + 45 AMP + 90 H+ + Prenol-45n teichoic acid-alanine substituted in the cytosol. D-alanine-poly(phosphoribitol) ligase (EC 6.1.1.13), no gene assigned.
- 24 ATP + 24 D-Alanine + Stearoyllipoteichoic acid (n=24), linked, unsubstituted => 24 PPi + 24 AMP + 48 H+ + Stearoyllipoteichoic acid (n=24), linked, D-alanine substituted in the cytosol. stearoyl-lipoteichoic acid synthesis (n=24), unlinked, D-alanine substituted, no gene assigned.
- two disacharide linked murein units, tetrapeptide corsslinked tetrapeptide (A2pm->D-ala) (middle of chain) + H2O <=> two linked disacharide tetrapeptide murein units (uncrosslinked, middle of chain) in the cytosol. murein D,D-endopeptidase (murein4px4p) (periplasm), encoded by MCL1802148.1 or MCL1802748.1 or MCL1803851.1 or MCL1803276.1 or MCL1802650.1 or MCL1803012.1.
- Ala-Leu + H2O => L-Alanine + L-Leucine in the cytosol. aminopeptidase (EC 3.4.13.18), encoded by MCL1802462.1.
- fa12 + ATP + CoA => fa12coa + PPi + AMP in the cytosol. FACOAL170(anteiso) (EC 6.2.1.3), encoded by MCL1802692.1 or MCL1802036.1.
- 1-anteisoheptadecanoyl-sn-glycerol 3-phosphate + fa12coa => 1,2-dianteisoheptadecanoyl-sn-glycerol 3-phosphate + CoA + H+ in the cytosol. anteisoheptadecanoyl-1-acylglycerol-3-phosphate O-acyltransferase (EC 2.3.1.51), encoded by MCL1802157.1.
- CTP + 1,2-dianteisoheptadecanoyl-sn-glycerol 3-phosphate => CDP-1,2-dianteisoheptadecanoylglycerol + PPi + H+ in the cytosol. anteisoheptadecanoyl-phosphatidate cytidylyltransferase (EC 2.7.7.41), encoded by MCL1804272.1.
- Glycerol-3-phosphate + CDP-1,2-dianteisoheptadecanoylglycerol <=> Dianteisoheptadecanoylphosphatidylglycerophosphate + CMP in the cytosol. anteisoheptadecanoyl-CDPdiacylglycerol:sn-glycerol-3-phosphate 3-phosphatidyltransferase (EC 2.7.8.5), encoded by MCL1803101.1 or MCL1802723.1.
- Glycerol-3-phosphate + fa12coa => CoA + 1-anteisoheptadecanoyl-sn-glycerol 3-phosphate in the cytosol. anteisoheptadecanoyl-glycerol-3-phosphate O-acyltransferase (EC 2.3.1.15), encoded by MCL1802245.1.
- => Protein biosynthesis in the cytosol. Protein biosynthesis, encoded by MCL1803526.1 or MCL1803340.1 or MCL1803523.1 or (MCL1803434.1 and MCL1803560.1 and MCL1803014.1 and MCL1802143.1 and MCL1803513.1 and MCL1803525.1 and MCL1802443.1 and MCL1803550.1 and MCL1802458.1 and MCL1802456.1 and MCL1802323.1 and MCL1802248.1 and MCL1802453.1 and MCL1802965.1 and (MCL1802398.1 or MCL1802943.1) and MCL1802466.1 and MCL1802478.1 and MCL1803433.1 and MCL1802447.1 and MCL1802392.1 and MCL1802964.1 and MCL1802444.1 and MCL1802439.1 and MCL1803941.1 and MCL1802477.1 and MCL1802440.1 and (MCL1802188.1 or MCL1802661.1) and (MCL1803791.1 or MCL1803134.1) and MCL1802583.1 and MCL1802450.1 and MCL1803942.1 and MCL1803872.1 and MCL1802505.1 and MCL1803519.1 and MCL1802442.1 and MCL1802452.1 and MCL1802712.1 and MCL1802459.1 and MCL1804187.1 and MCL1802441.1 and MCL1802804.1 and MCL1803520.1 and MCL1802250.1 and MCL1802446.1 and MCL1804215.1 and MCL1803347.1 and MCL1802449.1 and MCL1802064.1 and MCL1803524.1 and MCL1802455.1 and MCL1803344.1 and MCL1802454.1 and MCL1802145.1 and MCL1802465.1 and MCL1803488.1 and MCL1802665.1 and MCL1802838.1 and MCL1802457.1 and (MCL1802042.1 or MCL1802470.1) and MCL1802468.1 and MCL1804095.1 and MCL1802332.1 and MCL1802525.1 and MCL1803487.1 and MCL1802666.1 and MCL1802467.1 and MCL1802445.1 and MCL1804275.1 and MCL1802448.1 and MCL1803548.1 and MCL1802451.1).
- N-Acetyl-D-glucosamine(anhydrous)N-Acetylmuramyl-tripeptide + H2O <=> L-alanine-D-glutamate-meso-2,6-diaminoheptanedioate + N-Acetyl-D-glucosamine(anhydrous)N-Acetylmuramic acid in the cytosol. N-Acetyl-D-glucosamine(anhydrous)N-Acetylmuramyl-tripeptide amidase, encoded by MCL1804151.1.
- 1,6-anhydrous-N-Acetylmuramyl-tripeptide + H2O <=> 1,6-anhydrous-N-Acetylmuramate + L-alanine-D-glutamate-meso-2,6-diaminoheptanedioate in the cytosol. anhydrous-N-Acetylmuramyl-tripeptide amidase, encoded by MCL1804151.1.
- 1,6-anhydrous-N-Acetylmuramyl-tetrapeptide + H2O <=> L-alanine-D-glutamate-meso-2,6-diaminoheptanedioate-D-alanine + 1,6-anhydrous-N-Acetylmuramate in the cytosol. anhydrous-N-Acetylmuramyl-tetrapeptide amidase, encoded by MCL1804151.1.
- N-Acetyl-D-glucosamine(anhydrous)N-Acetylmuramyl-tetrapeptide + H2O <=> L-alanine-D-glutamate-meso-2,6-diaminoheptanedioate-D-alanine + N-Acetyl-D-glucosamine(anhydrous)N-Acetylmuramic acid in the cytosol. N-Acetyl-D-glucosamine(anhydrous)N-Acetylmuramyl-tetrapeptide amidase, encoded by MCL1804151.1.
- Glycerol-3-phosphate + Myristoyl-ACP => ACP + 1-tetradecanoyl-sn-glycerol 3-phosphate in the cytosol. glycerol-3-phosphate acyltransferase (C14:0) (EC 2.3.1.15), encoded by MCL1802245.1.
- Myristoyl-ACP + 1-tetradecanoyl-sn-glycerol 3-phosphate + H+ => ACP + 1,2-ditetradecanoyl-sn-glycerol 3-phosphate in the cytosol. 1-tetradecanoyl-sn-glycerol 3-phosphate O-acyltransferase (n-C14:0) (EC 2.3.1.51), encoded by MCL1802157.1.
- CTP + 1,2-ditetradecanoyl-sn-glycerol 3-phosphate => PPi + H+ + CDP-1,2-ditetradecanoylglycerol in the cytosol. CDP-diacylglycerol synthetase (n-C14:0) (EC 2.7.7.41), encoded by MCL1804272.1.
- CDP-1,2-ditetradecanoylglycerol + Glycerol-3-phosphate <=> Phosphatidylglycerophosphate ditetradecanoyl + CMP in the cytosol. Phosphatidylglycerol synthase (n-C14:0) (EC 2.7.8.5), encoded by MCL1803101.1 or MCL1802723.1.
- H+ + Myristoyl-CoA + 1-tetradecanoyl-sn-glycerol 3-phosphate => CoA + 1,2-ditetradecanoyl-sn-glycerol 3-phosphate in the cytosol. myristoyl-1-acylglycerol-3-phosphate O-acyltransferase (EC 2.3.1.51), encoded by MCL1802157.1.
- ATP + CoA + hexadecenoate => Hexadecenoyl-CoA + PPi + AMP in the cytosol. fatty-acid--CoA ligase (hexadecenoate), peroxisomal, encoded by MCL1802692.1 or MCL1802036.1.
- D-Fructose + ATP => ADP + H+ + D-fructose-6-phosphate in the cytosol. ATP:D-fructose 6-phosphotransferase (EC 2.7.1.1, 2.7.1.4), encoded by MCL1802544.1.
- Myristoyl-CoA + Glycerol-3-phosphate => CoA + 1-tetradecanoyl-sn-glycerol 3-phosphate in the cytosol. myristoyl-glycerol-3-phosphate O-acyltransferase (EC 2.3.1.15), encoded by MCL1802245.1.
- 2 H+ + Glycerol-3-phosphate + Octadecenoyl-ACP => ACP + 1-octadec-11-enoyl-sn-glycerol 3-phosphate in the cytosol. glycerol-3-phosphate acyltransferase (C18:1) (EC 2.3.1.15), encoded by MCL1802245.1.
- Octadecenoyl-ACP + 1-octadec-11-enoyl-sn-glycerol 3-phosphate + H+ => 1,2-dioctadec-11-enoyl-sn-glycerol 3-phosphate + ACP in the cytosol. 1-octadec-7-enoyl-sn-glycerol 3-phosphate O-acyltransferase (n-C18:1) (EC 2.3.1.51), encoded by MCL1802157.1.
- CTP + 1,2-dioctadec-11-enoyl-sn-glycerol 3-phosphate => PPi + H+ + CDP-1,2-dioctadec-11-enoylglycerol in the cytosol. CDP-diacylglycerol synthetase (n-C18:1) (EC 2.7.7.41), encoded by MCL1804272.1.
- CDP-1,2-dioctadec-11-enoylglycerol + Glycerol-3-phosphate <=> Phosphatidylglycerophosphate dioctadec-11-enoyl + CMP in the cytosol. Phosphatidylglycerol synthase (n-C18:1) (EC 2.7.8.5), encoded by MCL1803101.1 or MCL1802723.1.
- fa1 + ATP + CoA => PPi + AMP + fa1coa in the cytosol. FACOAL140(ISO) (EC 6.2.1.3), encoded by MCL1802692.1 or MCL1802036.1.
- fa1coa + 1-isotetradecanoyl-sn-glycerol 3-phosphate => CoA + H+ + 1,2-diisotetradecanoyl-sn-glycerol 3-phosphate in the cytosol. isotetradecanoyl-1-acylglycerol-3-phosphate O-acyltransferase (EC 2.3.1.51), encoded by MCL1802157.1.
- 1,2-diisotetradecanoyl-sn-glycerol 3-phosphate + CTP => CDP-1,2-diisotetradecanoylglycerol + PPi + H+ in the cytosol. isotetradecanoyl-phosphatidate cytidylyltransferase (EC 2.7.7.41), encoded by MCL1804272.1.
- Glycerol-3-phosphate + CDP-1,2-diisotetradecanoylglycerol <=> Diisotetradecanoylphosphatidylglycerophosphate + CMP in the cytosol. isotetradecanoyl-CDPdiacylglycerol:sn-glycerol-3-phosphate 3-phosphatidyltransferase (EC 2.7.8.5), encoded by MCL1803101.1 or MCL1802723.1.
- Glycerol-3-phosphate + fa1coa => CoA + 1-isotetradecanoyl-sn-glycerol 3-phosphate in the cytosol. isotetradecanoyl-glycerol-3-phosphate O-acyltransferase (EC 2.3.1.15), encoded by MCL1802245.1.
- H2O + Glycerone-phosphate => Glycerone + Phosphate in the cytosol. Glycerone phosphate phosphohydrolase (alkaline optimum) (EC 3.1.3.1, 3.1.3.2), encoded by MCL1803070.1.
- H+ + Glycerol-3-phosphate + Palmitoyl-CoA => CoA + 1-hexadecanoyl-sn-glycerol 3-phosphate in the cytosol. glycerol-3-phosphate: acyl-coa acyltransferase (16:0) (EC 2.3.1.15), encoded by MCL1802245.1.
- Palmitoyl-ACP + 1-hexadecanoyl-sn-glycerol 3-phosphate + H+ => 1,2-dihexadecanoyl-sn-glycerol 3-phosphate + ACP in the cytosol. 1-hexadecanoyl-sn-glycerol 3-phosphate O-acyltransferase (n-C16:0) (EC 2.3.1.51), encoded by MCL1802157.1.
- CTP + 1,2-dihexadecanoyl-sn-glycerol 3-phosphate => PPi + H+ + CDP-1,2-dihexadecanoylglycerol in the cytosol. CDP-diacylglycerol synthetase (n-C16:0) (EC 2.7.7.41), encoded by MCL1804272.1.
- CDP-1,2-dihexadecanoylglycerol + Glycerol-3-phosphate <=> Phosphatidylglycerophosphate dihexadecanoyl + CMP in the cytosol. Phosphatidylglycerol synthase (n-C16:0) (EC 2.7.8.5), encoded by MCL1803101.1 or MCL1802723.1.
- Palmitoyl-CoA + 1-hexadecanoyl-sn-glycerol 3-phosphate => CoA + 1,2-dihexadecanoyl-sn-glycerol 3-phosphate in the cytosol. palmitoyl-1-acylglycerol-3-phosphate O-acyltransferase (EC 2.3.1.51), encoded by MCL1802157.1.
- fa11 + ATP + CoA => PPi + AMP + fa11coa in the cytosol. FACOAL170(ISO) (EC 6.2.1.3), encoded by MCL1802692.1 or MCL1802036.1.
- fa11coa + Glycerol-3-phosphate => 1-isoheptadecanoyl-sn-glycerol 3-phosphate + CoA in the cytosol. isoheptadecanoyl-glycerol-3-phosphate O-acyltransferase (EC 2.3.1.15), encoded by MCL1802245.1.
- fa11coa + 1-isoheptadecanoyl-sn-glycerol 3-phosphate => 1,2-diisoheptadecanoyl-sn-glycerol 3-phosphate + CoA + H+ in the cytosol. isoheptadecanoyl-1-acylglycerol-3-phosphate O-acyltransferase (EC 2.3.1.51), encoded by MCL1802157.1.
- CTP + 1,2-diisoheptadecanoyl-sn-glycerol 3-phosphate => PPi + H+ + CDP-1,2-diisoheptadecanoylglycerol in the cytosol. isoheptadecanoyl-phosphatidate cytidylyltransferase (EC 2.7.7.41), encoded by MCL1804272.1.
- CDP-1,2-diisoheptadecanoylglycerol + Glycerol-3-phosphate <=> Diisoheptadecanoylphosphatidylglycerophosphate + CMP in the cytosol. isoheptadecanoyl-CDPdiacylglycerol:sn-glycerol-3-phosphate 3-phosphatidyltransferase (EC 2.7.8.5), encoded by MCL1803101.1 or MCL1802723.1.
- fa3 + ATP + CoA => PPi + AMP + fa3coa in the cytosol. FACOAL150(ISO) (EC 6.2.1.3), encoded by MCL1802692.1 or MCL1802036.1.
- fa3coa + Glycerol-3-phosphate => 1-isopentadecanoyl-sn-glycerol 3-phosphate + CoA in the cytosol. isopentadecanoyl-glycerol-3-phosphate O-acyltransferase (EC 2.3.1.15), encoded by MCL1802245.1.
- fa3coa + 1-isopentadecanoyl-sn-glycerol 3-phosphate => 1,2-diisopentadecanoyl-sn-glycerol 3-phosphate + CoA + H+ in the cytosol. isopentadecanoyl-1-acylglycerol-3-phosphate O-acyltransferase (EC 2.3.1.51), encoded by MCL1802157.1.
- CTP + 1,2-diisopentadecanoyl-sn-glycerol 3-phosphate => PPi + H+ + CDP-1,2-diisopentadecanoylglycerol in the cytosol. isopentadecanoyl-phosphatidate cytidylyltransferase (EC 2.7.7.41), encoded by MCL1804272.1.
- Glycerol-3-phosphate + CDP-1,2-diisopentadecanoylglycerol <=> Diisopentadecanoylphosphatidylglycerophosphate + CMP in the cytosol. isopentadecanoyl-CDPdiacylglycerol:sn-glycerol-3-phosphate 3-phosphatidyltransferase (EC 2.7.8.5), encoded by MCL1803101.1 or MCL1802723.1.
- Dihydrolipoamide + NAD <=> Lipoamide + NADH + H+ in the cytosol. Dihydrolipoamide:NAD+ oxidoreductase (EC 1.8.1.4), encoded by MCL1802498.1.
- three disacharide linked murein units (tetrapeptide crosslinked tetrapeptide (A2pm->D-ala) & tetrapeptide corsslinked tetrapeptide (A2pm->D-ala)) (middle of chain) + H2O <=> three disacharide linked murein units (tetrapeptide crosslinked tetrapeptide (A2pm->D-ala), one uncrosslinked tetrapaptide) (middle of chain) in the cytosol. murein D,D-endopeptidase (murein4px4px4p) (periplasm), encoded by MCL1802148.1 or MCL1802748.1 or MCL1803851.1 or MCL1803276.1 or MCL1802650.1 or MCL1803012.1.
- 2 H+ + Glycerol-3-phosphate + Palmitoyl-ACP => ACP + 1-hexadecanoyl-sn-glycerol 3-phosphate in the cytosol. glycerol-3-phosphate acyltransferase (C16:0) (EC 2.3.1.15), encoded by MCL1802245.1 or MCL1802394.1.
- Triphosphate + AMP <=> ADP + PPi in the cytosol. adenylate kinase (Inorganic triphosphate), encoded by MCL1802461.1.
- S-Adenosyl-L-methionine + 2 H+ + Cobalt-precorrin 2 <=> S-Adenosyl-homocysteine + Cobalt-precorrin 3 in the cytosol. Cobalt-precorrin-2 C(20)-methyltransferase (EC 2.1.1.151), encoded by MCL1803595.1.
- octadecenoate + ATP + CoA => Octadecenoyl-CoA + PPi + AMP in the cytosol. fatty-acid--CoA ligase (octadecenoate), encoded by MCL1802692.1 or MCL1802036.1.
- H2O + TTP => PPi + 2 H+ + dTMP in the cytosol. Nucleoside triphosphate pyrophosphorylase (dttp) (EC 3.6.1.-), encoded by MCL1804011.1.
- NAD + 4-(Phosphonooxy)-threonine => 3-Amino-2-oxopropyl phosphate + NADH + CO2 in the cytosol. 4-(phosphonooxy)threonine:NAD oxidoreductase (EC 1.1.1.262), encoded by MCL1803166.1.
- Corrinoid + Acetyl-CoA + 2 H+ <=> CO + Methylcorrinoid + CoA in the cytosol. acetyl-CoA:corrinoid protein O-acetyltransferase (EC 2.3.1.169), encoded by MCL1802564.1.
- 5-Hydroxyisourate + H2O => CO2 + H+ + (R)-Allantoin in the cytosol. rxn04132, no gene assigned.
- H2O + 5-Hydroxyisourate => Allantoin + CO2 + H+ in the cytosol. rxn04133, no gene assigned.
- Glyoxalate + NH3 => Iminoglycine + H2O in the cytosol. RXN-13329, no gene assigned.
- all-trans-Heptaprenyl diphosphate + Isopentenyldiphosphate => Farnesylfarnesylgeraniol + PPi + H+ in the cytosol. rxn12008 (EC 2.5.1.-), no gene assigned.
- Succinylbenzoyl-CoA => CoA + 1-4-Dihydroxy-2-naphthoate in the cytosol. O-Succinylbenzoyl-CoA 1,4-dihydroxy-2-naphthoate-lyase (EC 4.1.3.36), no gene assigned.
- ATP + H2CO3 + AIR => ADP + Phosphate + H+ + 5'-Phosphoribosyl-4-carboxy-5-aminoimidazole in the cytosol. NCAIR synthetase and NCAIR mutase, no gene assigned.
- Dethiobiotin + H2O + ATP + 2 NAD + H2S => 2 NADH + PPi + AMP + 3 H+ + BIOT in the cytosol. Biotin synthase, no gene assigned.
- ATP + 1,2-Diacyl-sn-glycerol dioctadecanoyl => ADP + 1,2-dioctadecanoyl-sn-glycerol 3-phosphate in the cytosol. diacylglycerol kinase (n-C18:0) (EC 2.7.1.107), no gene assigned.
- H2O + Adenosine 3-5-bisphosphate => Phosphate + AMP in the cytosol. Adenosine 3',5'-bisphosphate 3'-phosphohydrolase (EC 3.1.3.7), no gene assigned.
- UDP + Glycogen => UDP-glucose + glycogen(n-1) in the cytosol. glycogen synthase (UDPGlc), no gene assigned.
- 30 UDP-glucose + 30 UDP-N-acetyl-D-galactosamine + H2O => 30 UDP + 30 H+ + 30 UMP + tcam in the cytosol. TECA4S, no gene assigned.
- 1,2-Diacyl-sn-glycerol dioctadecanoyl + UDP-glucose => Monoglucosyl-1,2 distearoylglycerol + UDP in the cytosol. stearoyl-UDP-glucosyltransferase (monoglucosyl), no gene assigned.
- UDP-glucose + Monoglucosyl-1,2 distearoylglycerol => UDP + Diglucosyl-1,2 distearoylglycerol in the cytosol. stearoyl-UDP-glucosyltransferase (diglucosyl), no gene assigned.
- 24 CDPglycerol + Diglucosyl-1,2 distearoylglycerol => 24 CMP + 24 H+ + Stearoyllipoteichoic acid (n=24), linked, unsubstituted in the cytosol. stearoyl-lipoteichoic acid synthesis (n=24), linked, unsubstituted (EC 2.7.8.12), no gene assigned.
- 24 UDP-N-acetylglucosamine + Stearoyllipoteichoic acid (n=24), linked, unsubstituted => 24 UDP + Stearoyllipoteichoic acid (n=24), linked, N-acetyl-D-glucosamine in the cytosol. stearoyl-lipoteichoic acid synthesis (n=24), linked, N-acetylglucosamine substituted (EC 2.7.8.-), no gene assigned.
- 24 UDP-glucose + Stearoyllipoteichoic acid (n=24), linked, unsubstituted => 24 UDP + Stearoyllipoteichoic acid (n=24), linked, glucose substituted in the cytosol. stearoyl-lipoteichoic acid synthesis (n=24), linked, glucose substituted (EC 2.4.1.52), no gene assigned.
- 45 UDP-glucose + Prenol-45n teichoic acid => 45 UDP + Prenol-45n teichoic acid-glucose substituted in the cytosol. Poly(glycerol-phosphate) alpha-glucosyltransferase (EC 2.4.1.52), no gene assigned.
- Phosphate + Glycogen => Glucose-1-phosphate + glycogen(n-1) in the cytosol. 1,4-alpha-glucan-branching enzyme, no gene assigned.
- 45 CDPglycerol + N-Acetyl-beta-D-mannosaminyl-1,4-N-acetyl-D- glucosaminyldiphosphoundecaprenol => 45 CMP + 45 H+ + Prenol-45n teichoic acid in the cytosol. CDP-glycerol:poly(glycerophosphate) glycerophosphotransferase (EC 2.7.8.12), no gene assigned.
- Phosphate + Deoxyuridine => Uracil + Ribose 1-phosphate in the cytosol. uridine phosphorylase, no gene assigned.
- H2CO3 + Holo-[carboxylase] + ATP => Carboxybiotin-carboxyl-carrier protein + ADP + Phosphate + H+ in the cytosol. biotin-carboxyl-carrier-protein:carbon-dioxide ligase (ADP-forming) (EC 6.3.4.14), encoded by MCL1802428.1.
- Acetyl-CoA + Carboxybiotin-carboxyl-carrier protein => Malonyl-CoA + Holo-[carboxylase] in the cytosol. Acetyl-CoA:carbon-dioxide ligase (ADP-forming) (EC 6.4.1.2), encoded by MCL1802426.1 and MCL1802427.1.
- UTP + Pyruvate => UDP + Phosphoenolpyruvate + H+ in the cytosol. UTP:pyruvate 2-O-phosphotransferase (EC 2.7.1.40), encoded by MCL1804225.1.
- Reducedferredoxin + CO2 + Acetyl-CoA + H+ <=> Oxidizedferredoxin + CoA + Pyruvate in the cytosol. pyruvate ferredoxin oxidoreductase (EC 1.2.7.1), encoded by MCL1802201.1.
- Pyruvate + CTP => Phosphoenolpyruvate + H+ + CDP in the cytosol. CTP:pyruvate 2-O-phosphotransferase (EC 2.7.1.40), encoded by MCL1804225.1.
- H2O + ATP + CO2 + Pyruvate => ADP + Phosphate + Oxaloacetate + 2 H+ in the cytosol. pyruvate carboxylase, no gene assigned.
- Indolepyruvate + CoA + Oxidizedferredoxin <=> S-2-(Indol-3-yl)acetyl-CoA + CO2 + Reducedferredoxin in the cytosol. 3-(indol-3-yl)pyruvate:ferredoxin oxidoreductase (decarboxylating,CoA-indole-acetylating) (EC 1.2.7.8), encoded by MCL1802178.1 or MCL1802179.1.